One subsystem of KBase model GCF_001886815.1, a genome-scale metabolic model of Caldithrix abyssi DSM 13497: 8 reactions and 9 genes.
The model file names no subsystems; reactions are grouped by the subsystem or pathway that their identifiers have in BiGG, VMH, KEGG or MetaCyc, so a group may be only a fragment of its pathway.

1. acetyl-CoA:3-methyl-2-oxobutanoate C-acetyltransferase (thioester-hydrolysing, carboxymethyl-forming), EC 2.3.3.13, 4.1.3.12
   H2O + Acetyl-CoA + 3-Methyl-2-oxobutanoate => CoA + H+ + 2-Isopropylmalate  (cytosol)
   Genes: Cabys_RS14940

2. 2-Isopropylmalate hydro-lyase, EC 4.2.1.33
   2-Isopropylmalate <=> H2O + 2-Isopropylmaleate  (cytosol)
   Genes: Cabys_RS14930 or (Cabys_RS02690 and Cabys_RS12285 and Cabys_RS14935) or (Cabys_RS02690 and Cabys_RS12285 and Cabys_RS14930 and Cabys_RS14935)

3. 3-Isopropylmalate hydro-lyase, EC 4.2.1.33
   3-Isopropylmalate <=> H2O + 2-Isopropylmaleate  (cytosol)
   Genes: Cabys_RS14930 or (Cabys_RS02690 and Cabys_RS12285 and Cabys_RS14935) or (Cabys_RS02690 and Cabys_RS12285 and Cabys_RS14930 and Cabys_RS14935)

4. (S)-2-Aceto-2-hydroxybutanoate:NADP+ oxidoreductase (isomerizing), EC 1.1.1.86, 5.4.99.3
   2-Aceto-2-hydroxybutanoate <=> (R)-3-Hydroxy-3-methyl-2-oxopentanoate  (cytosol)
   Genes: Cabys_RS14950

5. (R)-2,3-Dihydroxy-3-methylpentanoate:NADP+ oxidoreductase (isomerizing), EC 1.1.1.86
   NADP + 2,3-Dihydroxy-3-methylvalerate <=> NADPH + H+ + (R)-3-Hydroxy-3-methyl-2-oxopentanoate  (cytosol)
   Genes: Cabys_RS14950

6. 3-Isopropylmalate:NAD+ oxidoreductase, EC 1.1.1.85
   NAD + 3-Isopropylmalate <=> NADH + H+ + 2-isopropyl-3-oxosuccinate  (cytosol)
   Genes: Cabys_RS14945 and Cabys_RS12295

7. (R)-2,3-Dihydroxy-3-methylpentanoate hydro-lyase, EC 4.2.1.9
   2,3-Dihydroxy-3-methylvalerate => H2O + 3MOP  (cytosol)
   Genes: Cabys_RS14965

8. (R)-2,3-Dihydroxy-3-methylbutanoate:NADP+ oxidoreductase (isomerizing), EC 1.1.1.86
   NADP + 2,3-Dihydroxy-isovalerate <=> NADPH + H+ + 2-Oxo-3-hydroxyisovalerate  (cytosol)
   Genes: Cabys_RS14950

Genes: Cabys_RS14940, Cabys_RS14950, Cabys_RS14930, Cabys_RS02690, Cabys_RS12285, Cabys_RS14935, Cabys_RS14945, Cabys_RS12295, Cabys_RS14965

Subsystem: Valine, leucine and isoleucine biosynthesis